One subsystem of KBase model GCF_000195955.2, a genome-scale metabolic model of Mycobacterium tuberculosis H37Rv: 7 reactions and 5 genes.
The model file names no subsystems; reactions are grouped by the subsystem or pathway that their identifiers have in BiGG, VMH, KEGG or MetaCyc, so a group may be only a fragment of its pathway.

reaction | equation | compartment | EC | gene rule | PMID
Undecaprenyl-diphosphate phosphohydrolase | H2O + Bactoprenyl diphosphate => Phosphate + 2 H+ + Undecaprenylphosphate | cytosol | 3.6.1.27 | Rv2136c | -
UDPMurAc(oyl-L-Ala-D-gamma-Glu-L-Lys-D-Ala-D-Ala):undecaprenyl-phosphate phospho-N-acetylmuramoyl-pentapeptide-transferase | Undecaprenylphosphate + UDPMurAc(oyl-L-Ala-D-gamma-Glu-L-Lys-D-Ala-D-Ala) <=> UMP + MurAc(oyl-L-Ala-D-gamma-Glu-L-Lys-D-Ala-D-Ala)-diphospho- undecaprenol | cytosol | 2.7.8.13 | murX | -
UDP-N-acetylmuramoyl-L-alanyl-gamma-D-glutamyl-meso-2,6-diaminopimeloyl-D-alanyl-D-alanine:undecaprenyl-phosphate phospho-N-acetylmuramoyl-pentapeptide-transferase | Undecaprenylphosphate + UDP-N-acetylmuramoyl-L-alanyl-D-glutamyl-6-carboxy-L-lysyl-D-alanyl- D-alanine <=> UMP + Undecaprenyl-diphospho-N-acetylmuramoyl-L-alanyl-D-glutamyl-meso-2-6-diaminopimeloyl-D-alanyl-D-alanine | cytosol | 2.7.8.13 | murX | -
UDP-N-acetyl-D-glucosamine:undecaprenyl-diphospho-N-acetylmuramoyl-L-alanyl-gamma-D-glutamyl-meso-2,6-diaminopimeloyl-D-alanyl-D-alanine 4-beta-N-acetylglucosaminlytransferase | UDP-N-acetylglucosamine + Undecaprenyl-diphospho-N-acetylmuramoyl-L-alanyl-D-glutamyl-meso-2-6-diaminopimeloyl-D-alanyl-D-alanine <=> UDP + Undecaprenyl-diphospho-N-acetylmuramoyl--N-acetylglucosamine-L-ala-D-glu-meso-2-6-diaminopimeloyl-D-ala-D-ala | cytosol | 2.4.1.227 | murG | -
Undecaprenyl-diphospho-N-acetylmuramoyl-(N-acetylglucosamine)- | ATP + NH3 + Undecaprenyl-diphospho-N-acetylmuramoyl--N-acetylglucosamine-L-ala-D-glu-meso-2-6-diaminopimeloyl-D-ala-D-ala => ADP + Phosphate + H+ + Undecaprenyl-diphospho-N-acetylmuramoyl-(N-acetylglucosamine)-L-alanyl-D-glutaminyl-meso-2,6-diaminopimeloyl-D-alanyl-D-alanine | cytosol | 6.3.1.2 | glnA1 and glnA2 | -
UDP-N-acetyl-D-glucosamine:N-acetyl-alpha-D-muramyl(oyl-L-Ala-gamma-D-Glu-L-Lys-D-Ala-D-Ala)-diphosphoundecaprenol 4-beta-N-acetylglucosaminlytransferase | UDP-N-acetylglucosamine + MurAc(oyl-L-Ala-D-gamma-Glu-L-Lys-D-Ala-D-Ala)-diphospho- undecaprenol <=> UDP + Undecaprenyl-diphospho-N-acetylmuramoyl-(N-acetylglucosamine)-L-alanyl-gamma-D-glutamyl-L-lysyl-D-alanyl-D-alanine | cytosol | 2.4.1.227 | murG | -
Undecaprenyl-diphospho-N-acetylmuramoyl-(N-acetylglucosamine)-L-alanyl-gamma-D-glutamyl-L-lysyl-D-alanyl-D-alanine:ammonia ligase (ADP-forming) | ATP + NH3 + Undecaprenyl-diphospho-N-acetylmuramoyl-(N-acetylglucosamine)-L-alanyl-gamma-D-glutamyl-L-lysyl-D-alanyl-D-alanine => ADP + Phosphate + H+ + Undecaprenyl-diphospho-N-acetylmuramoyl-(N-acetylglucosamine)-L-alanyl-D-isoglutaminyl-L-lysyl-D-alanyl-D-alanine | cytosol | 6.3.5.- | glnA1 and glnA2 | -

Genes: murG, murX, glnA1, glnA2, Rv2136c

Subsystem: Peptidoglycan biosynthesis